Carnitine shuttle in Homo sapiens
Subsystem of S1SBMLmodel (Benjamin-Reyes-S/MitoCore-curation-workflow), a genome-scale metabolic model of Homo sapiens. It holds 6 reactions and 12 genes.

1. FACOAL160i ATP + Hexadecanoic acid + CoA --> AMP + Palmitoyl-CoA + Diphosphate, EC 6.2.1.3
   ATP + CoA + Hexadecanoic acid → AMP + Diphosphate + Palmitoyl-CoA  (cytosol)
   Genes: ACSL1 or ACSL3 or ACSL4 or ACSBG1 or ACSL6 or ACSL5 or ACSBG2
   KEGG R01280

2. C160CPT1 Palmitoyl-CoA + L-Carnitine --> CoA + L-Palmitoylcarnitine, EC 2.3.1.21
   Palmitoyl-CoA + L-Carnitine ⇌ CoA + L-Palmitoylcarnitine  (cytosol)
   Genes: CPT1B
   KEGG R01923

3. r2435 carnitine carrier - Carnitine out, acyl carnitine in
   L-Carnitine [mitochondrion] + L-Palmitoylcarnitine [cytosol] ⇌ L-Carnitine [cytosol] + L-Palmitoylcarnitine [mitochondrion]
   Genes: SLC25A20

4. C160CPT2 CoA + L-Palmitoylcarnitine --> Palmitoyl-CoA + L-Carnitine, EC 2.3.1.21
   CoA + L-Palmitoylcarnitine ⇌ Palmitoyl-CoA + L-Carnitine  (mitochondrion)
   Genes: CPT2
   KEGG R01923

5. PPA Pyrophosphate+H2O-->2Orthophosphate, EC 3.6.1.1
   H2O + Diphosphate → H + 2 Orthophosphate  (cytosol)
   Genes: PPA1
   KEGG R00004

6. PPAm Pyrophosphate+H2O-->2Orthophosphate, EC 3.6.1.1
   H2O + Diphosphate ⇌ H + 2 Orthophosphate  (mitochondrion)
   Genes: PPA2
   KEGG R00004